Lipopolysaccharide biosynthesis in an organism or community that the file does not name
Subsystem of Mycoplasma_L_sp__MAG_01__testmultiplegenomes_RAST_fbamodel_SEED_model (TheMEMOLab/SalmonMicrobialGenomeAtlas_SMGA), a genome-scale metabolic model of an organism or community that the file does not name. It holds 16 reactions.
The model file names no subsystems; reactions are grouped by the subsystem or pathway that their identifiers have in BiGG, VMH, KEGG or MetaCyc, so a group may be only a fragment of its pathway.

- KDO + CTP → PPi + H+ + CMP-KDO in the cytosol_0. CTP:3-deoxy-D-manno-octulosonate cytidylyltransferase (EC 2.7.7.38), encoded by unknown gene.
- Lipid IV(A) + CMP-KDO → KDO-lipid IV(A) + CMP + H+ in the cytosol_0. CMP 3 deoxy D manno oct 2 ulosonate lipid IVA 3 deoxy D manno oct 2 ulosonate transferase (EC 2.4.99.12), encoded by unknown gene.
- CMP-KDO + KDO-lipid IV(A) → H+ + CMP + kdo2-lipid iva in the cytosol_0. CMP 3 deoxy D manno oct 2 ulosonate KDO lipid IVA 3 deoxy D manno oct 2 ulosonate transferase (EC 2.4.99.13), encoded by unknown gene.
- kdo2-lipid iva + Dodecanoyl-ACP → ACP + Lauroyl-KDO2-lipid IV(A) in the cytosol_0. Endotoxin Synthesis (lauroyl transferase) (EC 2.3.1.-, 2.3.1.241), encoded by unknown gene.
- Lauroyl-KDO2-lipid IV(A) + Myristoyl-ACP → ACP + kdo2-lipid a in the cytosol_0. Endotoxin Synthesis (myristoyl transferase) (EC 2.3.1.-), encoded by unknown gene.
- UDP-N-acetylglucosamine + HMA + H+ → ACP + UDP-3-O-(beta-hydroxymyristoyl)-N-acetylglucosamine in the cytosol_0. 3 Hydroxytetradecanoly acyl carrier protein UDP N acetyl glucosamine 3 O 3 hydroxytetradecanoyltransferase (EC 2.3.1.129), encoded by unknown gene.
- UDP-3-O-(beta-hydroxymyristoyl)-N-acetylglucosamine + H2O → Acetate + UDP-3-O-(beta-hydroxymyristoyl)-D-glucosamine in the cytosol_0. UDP 3 O 3R 3 hydroxymyristoyl N acetylglucosamine amidohydrolase (EC 3.5.1.108), encoded by unknown gene.
- HMA + UDP-3-O-(beta-hydroxymyristoyl)-D-glucosamine → UDP-2,3-bis(3-hydroxytetradecanoyl)glucosamine + ACP in the cytosol_0. 3R 3 hydroxymyristoyl acyl carrier protein UDP 3 O 3R 3 hydroxymyristoyl alpha D glucosamine N acetyltransferase (EC 2.3.1.191), encoded by unknown gene.
- UDP-2,3-bis(3-hydroxytetradecanoyl)glucosamine + Lipid X → Lipid A disaccharide + UDP in the cytosol_0. UDP 2 3 bis3 hydroxytetradecanoylglucosamine 2 3 bis 3 hydroxytetradecanoyl alpha D glucosaminyl 1 phosphate 2 3 bis3 hydroxytetradecanoyl glucosaminyltransferase (EC 2.4.1.182), encoded by unknown gene.
- Lipid A disaccharide + ATP → H+ + ADP + Lipid IV(A) in the cytosol_0. ATP 2 3 2 3 tetrakis3 hydroxytetradecanoyl D glucosaminyl beta D 1 6 glucosaminyl alpha phosphate 4 O phosphotransferase (EC 2.7.1.130), encoded by unknown gene.
- UDP-2,3-bis(3-hydroxytetradecanoyl)glucosamine + H2O → 2 H+ + UMP + Lipid X in the cytosol_0. UDP 2 3 bis3R 3 hydroxymyristoyl alpha D glucosamine 2 3 bis3R 3 hydroxymyristoyl beta D glucosaminyl 1 phosphate phosphohydrolase (EC 3.6.1.54), encoded by unknown gene.
- Sedoheptulose7-phosphate → D-Glycero-D-manno-heptose7-phosphate in the cytosol_0. D glycero beta D manno heptose 7 phosphate aldose ketose isomerase (EC 5.3.1.28), encoded by unknown gene.
- ATP + D-Glycero-D-manno-heptose7-phosphate → H+ + ADP + D-Glycero-D-manno-heptose1-7-bisphosphate in the cytosol_0. ATP D glycero beta D manno heptose 7 phosphate 1 phosphotransferase (EC 2.7.1.167), encoded by unknown gene.
- H2O + D-Glycero-D-manno-heptose1-7-bisphosphate → Phosphate + D-Glycero-D-manno-heptose1-phosphate in the cytosol_0. D glycero beta D manno heptose 1 7 bisphosphate 7 phosphohydrolase (EC 3.1.3.82), encoded by unknown gene.
- D-Glycero-D-manno-heptose1-phosphate + ATP → ADP-D-glycero-D-manno-heptose + PPi in the cytosol_0. ATP D glycero beta D manno heptose 1 phosphate adenylyltransferase (EC 2.7.7.70), encoded by unknown gene.
- ADP-D-glycero-D-manno-heptose → ADP-L-glycero-D-manno-heptose in the cytosol_0. ADP-D-glycero-D-manno-heptose 6-epimerase (EC 5.1.3.20), encoded by unknown gene.